putrescine biosynthesis II in an organism or community that the file does not name
Subsystem of BV (cumbof/muODE), a genome-scale metabolic model of an organism or community that the file does not name. It holds 3 reactions and 3 genes.

1. L-arginine carboxy-lyase (agmatine-forming), EC 4.1.1.19
   H+ + L-Arginine -> CO2 + Agmatine  (cytosol)
   Genes: CP000139_1_1359

2. Agmatine iminohydrolase, EC 3.5.3.12
   H2O + Agmatine -> NH3 + N-Carbamoylputrescine  (cytosol)
   Genes: CP000139_1_3257

3. N-Carbamoylputrescine amidohydrolase, EC 3.5.1.53
   2 H+ + H2O + N-Carbamoylputrescine -> CO2 + NH3 + Putrescine  (cytosol)
   Genes: CP000139_1_3256

Genes: CP000139_1_1359, CP000139_1_3256, CP000139_1_3257